One subsystem of 1120942.4 (emmamglass/ProbioticsAndWomensHealth), a genome-scale metabolic model of Schaalia georgiae DSM 6843: 16 reactions and 19 genes.
The model file names no subsystems; reactions are grouped by the subsystem or pathway that their identifiers have in BiGG, VMH, KEGG or MetaCyc, so a group may be only a fragment of its pathway.
Identifiers like apv:Apar_1167 are KEGG genes, often of other species, which seem to stand in for this genome's matching genes.

- Acetyl-CoA + Putrescine → N-Acetylputrescine + CoA + H+ in the cytosol. Acetyl-Coa:Putrescine N-Acetyltransferase (EC 2.3.1.57), encoded by apv:Apar_1167 or jeo:JMA_06920 or nfr:ERS450000_01362 or sky:D0C37_18660.
- trans-4-Hydroxy-L-proline + NAD ⇌ 3-Hydroxy-L-1-pyrroline-5-carboxylate + NADH + 2 H+ in the cytosol. HPROa (EC 1.5.1.2), encoded by aka:TKWG_11425 or amy:ADJ76_04375.
- NADP + trans-4-Hydroxy-L-proline ⇌ NADPH + 2 H+ + 3-Hydroxy-L-1-pyrroline-5-carboxylate in the cytosol. L-hydroxyproline dehydrogenase (NADP) (EC 1.5.1.2), encoded by aka:TKWG_11425 or amy:ADJ76_04375.
- Creatinine + H2O ⇌ Creatine in the cytosol. Creatinine amidohydrolase (EC 3.5.2.10), encoded by crs:FQB35_12790.
- Ornithine → L-Proline + NH3 in the cytosol. L-Ornithine Ammonia-Lyase (Cyclizing; L-Proline-Forming) (EC 4.3.1.12), encoded by car:cauri_1343.
- L-Proline + NADP ⇌ 1-Pyrroline-5-carboxylate + NADPH + 2 H+ in the cytosol. 1-pyrroline-5-carboxylate reductase (EC 1.5.1.2), encoded by aka:TKWG_11425 or amy:ADJ76_04375.
- NAD + L-Proline ⇌ NADH + 2 H+ + 1-Pyrroline-5-carboxylate in the cytosol. 1-pyrroline-5-carboxylate reductase (EC 1.5.1.2), encoded by aka:TKWG_11425 or amy:ADJ76_04375.
- L-Proline → D-Proline in the cytosol. Proline Racemase (EC 5.1.1.4), encoded by hdi:HDIA_0807.
- N-Methylhydantoin + 2 H2O + ATP → N-Carbamoylsarcosine + ADP + Phosphate + 2 H+ in the cytosol. N-Methylimidazolidine-2,4-dione amidohydrolase (ATP-hydrolysing) (EC 3.5.2.14), encoded by apv:Apar_0161.
- gamma-L-Glutamylputrescine + H2O + O2 → gamma-glutamyl-gamma-butyraldehyde + NH3 + H2O2 in the cytosol. rxn05124 (EC 1.4.3.-, 1.4.3.M3), encoded by bac:BamMC406_5161.
- (2S,4R)-2-amino-4-hydroxypentanedioate + 2-Oxoglutarate ⇌ (2R)-2-hydroxy-4-oxopentanedioate + L-Glutamate in the cytosol. L-erythro-4-Hydroxyglutamate:2-oxoglutarate aminotransferase (EC 2.6.1.1, 2.6.1.23), encoded by soo:FBF35_02155.
- ATP + L-Glutamate ⇌ L-Glutamyl 5-phosphate + ADP in the cytosol. ATP-L-glutamate 5-phosphotransferase (EC 2.7.2.11), encoded by amy:ADJ76_02305.
- NADPH + H+ + L-Glutamyl 5-phosphate → L-Glutamate5-semialdehyde + NADP + Phosphate in the cytosol. Glutamate-5-Semialdehyde Dehydrogenase, Glyoxysome (EC 1.2.1.41), encoded by soo:FBF35_06315.
- Acetyl-CoA + L-Glutamate → N-Acetyl-L-glutamate + CoA + H+ in the cytosol. Amino-Acid N-Acetyltransferase (EC 2.3.1.1), encoded by blut:EW640_05120 or sgr:SGR_2391 or cfl:Cfla_1114.
- Allophanate + H2O + 3 H+ → 2 CO2 + 2 NH3 in the cytosol. Urea-1-carboxylate amidohydrolase (EC 3.5.1.54), encoded by ndp:E2C04_14660.
- 4-Guanidinobutanamide + H2O → 4-Guanidinobutanoate + NH3 in the cytosol. 4-Guanidinobutanamide amidohydrolase (EC 3.5.1.4), encoded by lagg:B0E33_10030.

Subsystem: Arginine and proline metabolism